Pentose Phosphate Pathway in an organism or community that the file does not name
Subsystem of mmc11 (pvilaca/metabolicmodels), a genome-scale metabolic model of an organism or community that the file does not name. It holds 6 reactions and 5 genes.

reaction | equation | compartment | EC | gene rule | PMID
gnd | 6-Phospho-D-gluconate + Nicotinamide adenine dinucleotide phosphate-oxidized → D-Ribulose 5-phosphate + CO2 + Nicotinamide adenine dinucleotide phosphate-reduced | cytoplasm | 1.1.1.44 | xccb100_0757 | -
rpe | D-Ribulose 5-phosphate ⇌ D-Xylulose 5-phosphate | cytoplasm | 5.1.3.1 | xccb100_0491 | -
tkt | alpha-D-Ribose 5-phosphate + D-Xylulose 5-phosphate ⇌ D-Glyceraldehyde-3-phosphate + Sedoheptulose 7-phosphate | cytoplasm | 2.2.1.1 | xccb100_0966 | -
tal | D-Glyceraldehyde-3-phosphate + Sedoheptulose 7-phosphate ⇌ D-Erythrose 4-phosphate + D-Fructose 6-phosphate | cytoplasm | 2.2.1.2 | xccb100_3521 | -
tkt2 | D-Erythrose 4-phosphate + D-Xylulose 5-phosphate ⇌ D-Glyceraldehyde-3-phosphate + D-Fructose 6-phosphate | cytoplasm | 2.2.1.1 | xccb100_0966 | -
rpi | D-Ribulose 5-phosphate ⇌ alpha-D-Ribose 5-phosphate | cytoplasm | 5.3.1.6 | (xccb100_0491) or (xccb100_0170) | -

Genes: xccb100_0491, xccb100_0170, xccb100_0966, xccb100_3521, xccb100_0757